# Metabolic pathways - Rhodococcus pseudokoreensis (part 6 of 11)
KEGG pathway rpsk01100
Organism: Rhodococcus pseudokoreensis (Prokaryotes > Bacteria > Actinomycetota > Rhodococcus)
The steps and any description are KEGG's general ones. This genome's genes are matched to them by orthology.

## De novo pyrimidine biosynthesis, glutamine (+ PRPP) => UMP (module M00051, partly present)
Step 1: L-Glutamine <=> Carbamoyl phosphate. 2 ATP + L-Glutamine + HCO3- + H2O <=> 2 ADP + Orthophosphate + L-Glutamate + Carbamoyl phosphate (R00575, EC 6.3.5.5). Catalysed by carbamoyl-phosphate synthase large subunit: carB (JWS13_06750); carbamoyl-phosphate synthase small subunit: carA (JWS13_06755).
Step 2: Carbamoyl phosphate <=> N-Carbamoyl-L-aspartate. Carbamoyl phosphate + L-Aspartate <=> Orthophosphate + N-Carbamoyl-L-aspartate (R01397, EC 2.1.3.2). Catalysed by aspartate carbamoyltransferase catalytic subunit: JWS13_06770.
Step 3: N-Carbamoyl-L-aspartate <=> (S)-Dihydroorotate. (S)-Dihydroorotate + H2O <=> N-Carbamoyl-L-aspartate (R01993, EC 3.5.2.3). Catalysed by dihydroorotase: JWS13_06765.
Step 4: (S)-Dihydroorotate <=> Orotate. (S)-Dihydroorotate + Quinone <=> Orotate + Hydroquinone (R01868, EC 1.3.5.2). Catalysed by dihydroorotate dehydrogenase: JWS13_41775.
Step 5: Orotate + 5-Phospho-alpha-D-ribose 1-diphosphate <=> Orotidine 5'-phosphate. Orotidine 5'-phosphate + Diphosphate <=> Orotate + 5-Phospho-alpha-D-ribose 1-diphosphate (R01870, EC 2.4.2.10). Catalysed by orotate phosphoribosyltransferase: JWS13_13995.
Step 6: Orotidine 5'-phosphate <=> UMP. Orotidine 5'-phosphate <=> UMP + CO2 (R00965, EC 4.1.1.23). Catalysed by orotidine-5'-phosphate decarboxylase: pyrF (JWS13_06745).

## F420 biosynthesis, archaea (module M00378, partly present)
Step 1: 5-Amino-6-(1-D-ribitylamino)uracil <=> 5-Amino-5-(4-hydroxybenzyl)-6-(D-ribitylimino)-5,6-dihydrouracil. 5-Amino-6-(1-D-ribitylamino)uracil + L-Tyrosine + S-Adenosyl-L-methionine <=> 5-Amino-5-(4-hydroxybenzyl)-6-(D-ribitylimino)-5,6-dihydrouracil + Iminoglycine + L-Methionine + 5'-Deoxyadenosine (R12161, EC 2.5.1.147). Catalysed by FO synthase: JWS13_11460, cofH (JWS13_28415).
Step 2: 5-Amino-5-(4-hydroxybenzyl)-6-(D-ribitylimino)-5,6-dihydrouracil <=> 7,8-Didemethyl-8-hydroxy-5-deazariboflavin. 5-Amino-5-(4-hydroxybenzyl)-6-(D-ribitylimino)-5,6-dihydrouracil + S-Adenosyl-L-methionine <=> 7,8-Didemethyl-8-hydroxy-5-deazariboflavin + Ammonia + L-Methionine + 5'-Deoxyadenosine (R12162, EC 4.3.1.32). Catalysed by FO synthase: JWS13_11460, cofH.
Step 3: New starting compound: (2S)-2-Phospholactate <=> (2S)-Lactyl-2-diphospho-5'-guanosine. (2S)-2-Phospholactate + GTP <=> (2S)-Lactyl-2-diphospho-5'-guanosine + Diphosphate (R09397, EC 2.7.7.68). Catalysed by 2-phospho-L-lactate/phosphoenolpyruvate guanylyltransferase: cofC (JWS13_08660).
Step 4: (2S)-Lactyl-2-diphospho-5'-guanosine + 7,8-Didemethyl-8-hydroxy-5-deazariboflavin <=> Coenzyme F420-0. 7,8-Didemethyl-8-hydroxy-5-deazariboflavin + (2S)-Lactyl-2-diphospho-5'-guanosine <=> Coenzyme F420-0 + GMP (R09398, EC 2.7.8.28). Catalysed by LPPG:FO 2-phospho-L-lactate transferase: JWS13_09595.
Step 5: Coenzyme F420-0 <=> Coenzyme F420-1. Coenzyme F420-0 + GTP + L-Glutamate <=> Coenzyme F420-1 + GDP + Orthophosphate (R09399, EC 6.3.2.31). Catalysed by dehydro coenzyme F420 reductase / coenzyme F420-0:L-glutamate ligase / coenzyme F420-1:gamma-L-glutamate ligase: JWS13_09600.
Step 6: Coenzyme F420-1 <=> Coenzyme F420. Coenzyme F420-1 + GTP + L-Glutamate <=> Coenzyme F420 + GDP + Orthophosphate (R09400, EC 6.3.2.34). Catalysed by dehydro coenzyme F420 reductase / coenzyme F420-0:L-glutamate ligase / coenzyme F420-1:gamma-L-glutamate ligase: JWS13_09600.

## Thiamine biosynthesis, prokaryotes, AIR (+ DXP/glycine) => TMP/TPP (module M00895, partly present)
Step 1: Sulfur-carrier protein <=> Adenylyl-[sulfur-carrier protein]. Reaction R07459. No gene is listed for this step.
Step 2: Adenylyl-[sulfur-carrier protein] <=> Thiocarboxy-[sulfur-carrier protein]. Reaction R07461. No gene is listed for this step.
Step 3: New starting compound: Glycine <=> Iminoglycine. Glycine + Oxygen <=> Iminoglycine + Hydrogen peroxide (R07463, EC 1.4.3.19). Catalysed by glycine oxidase: thiO (JWS13_34440).
Step 4: 1-Deoxy-D-xylulose 5-phosphate + Iminoglycine + Thiocarboxy-[sulfur-carrier protein] <=> 2-[(2R,5Z)-2-Carboxy-4-methylthiazol-5(2H)-ylidene]ethyl phosphate. 1-Deoxy-D-xylulose 5-phosphate + Iminoglycine + Thiocarboxy-[sulfur-carrier protein] <=> 2-[(2R,5Z)-2-Carboxy-4-methylthiazol-5(2H)-ylidene]ethyl phosphate + Sulfur-carrier protein + 2 H2O (R10247, EC 2.8.1.10). Catalysed by thiazole synthase: JWS13_25690, JWS13_34450.
Step 5: 2-[(2R,5Z)-2-Carboxy-4-methylthiazol-5(2H)-ylidene]ethyl phosphate <=> 2-(2-Carboxy-4-methylthiazol-5-yl)ethyl phosphate. Reaction R09977. No gene is listed for this step.
Step 6: New starting compound: Aminoimidazole ribotide <=> 4-Amino-2-methyl-5-(phosphooxymethyl)pyrimidine. Aminoimidazole ribotide + S-Adenosyl-L-methionine <=> 4-Amino-2-methyl-5-(phosphooxymethyl)pyrimidine + 5'-Deoxyadenosine + L-Methionine + Formate + CO (R03472, EC 4.1.99.17). Catalysed by phosphomethylpyrimidine synthase: thiC (JWS13_34480).
Step 7: 4-Amino-2-methyl-5-(phosphooxymethyl)pyrimidine <=> 4-Amino-5-hydroxymethyl-2-methylpyrimidine diphosphate. ATP + 4-Amino-2-methyl-5-(phosphooxymethyl)pyrimidine <=> ADP + 4-Amino-5-hydroxymethyl-2-methylpyrimidine diphosphate (R04509, EC 2.7.4.7). Catalysed by hydroxymethylpyrimidine/phosphomethylpyrimidine kinase: thiD (JWS13_34475).
Step 8: 4-Amino-5-hydroxymethyl-2-methylpyrimidine diphosphate + 2-(2-Carboxy-4-methylthiazol-5-yl)ethyl phosphate <=> Thiamin monophosphate. 4-Amino-5-hydroxymethyl-2-methylpyrimidine diphosphate + 2-(2-Carboxy-4-methylthiazol-5-yl)ethyl phosphate <=> Thiamin monophosphate + Diphosphate + CO2 (R10712, EC 2.5.1.3). Catalysed by thiamine-phosphate pyrophosphorylase: JWS13_34435.
Step 9: Thiamin monophosphate <=> Thiamin diphosphate. ATP + Thiamin monophosphate <=> ADP + Thiamin diphosphate (R00617, EC 2.7.4.16). Catalysed by thiamine-monophosphate kinase: JWS13_08630.

## Trans-cinnamate degradation, trans-cinnamate => acetyl-CoA (module M00545, partly present)
Step 1: trans-Cinnamate <=> cis-3-(3-Carboxyethenyl)-3,5-cyclohexadiene-1,2-diol. trans-Cinnamate + Oxygen + NADH + H+ <=> cis-3-(3-Carboxyethenyl)-3,5-cyclohexadiene-1,2-diol + NAD+ (R06783, EC 1.14.12.19). Catalysed by 3-phenylpropionate/trans-cinnamate dioxygenase ferredoxin reductase component: JWS13_00600, JWS13_12365, JWS13_12795, JWS13_20300, JWS13_21280, JWS13_30150, JWS13_30295, JWS13_30595, JWS13_32290, JWS13_36555, JWS13_39340; 3-phenylpropionate/trans-cinnamate dioxygenase ferredoxin component: JWS13_21270.
Step 2: cis-3-(3-Carboxyethenyl)-3,5-cyclohexadiene-1,2-diol <=> trans-2,3-Dihydroxycinnamate. Reaction R06785. No gene is listed for this step.
Step 3: From the substrate of step 1: trans-Cinnamate <=> trans-3-Hydroxycinnamate. Reaction R06781. No gene is listed for this step.
Step 4: trans-3-Hydroxycinnamate <=> trans-2,3-Dihydroxycinnamate. trans-3-Hydroxycinnamate + Oxygen + NADH + H+ <=> trans-2,3-Dihydroxycinnamate + H2O + NAD+ (R06787, EC 1.14.13.127). Catalysed by 3-(3-hydroxy-phenyl)propionate hydroxylase: JWS13_25900, JWS13_29015, JWS13_36355, JWS13_43400.
Step 5: trans-2,3-Dihydroxycinnamate <=> 2-Hydroxy-6-ketononatrienedioate. Reaction R06788. No gene is listed for this step.
Step 6: 2-Hydroxy-6-ketononatrienedioate <=> 2-Hydroxy-2,4-pentadienoate. Reaction R06789. No gene is listed for this step.
Step 7: 2-Hydroxy-2,4-pentadienoate <=> 4-Hydroxy-2-oxopentanoate. Reaction R02601 (JWS13_02195, JWS13_12195, JWS13_12555, JWS13_18950, JWS13_20470, JWS13_25435), as in step 5 of module M00569.
Step 8: 4-Hydroxy-2-oxopentanoate <=> Acetaldehyde. Reaction R00750 (dmpG), as in step 6 of module M00569.
Step 9: Acetaldehyde <=> Acetyl-CoA. Reaction R00228 (JWS13_19640, JWS13_02200, JWS13_12190, JWS13_12605, JWS13_19025, JWS13_20465, JWS13_25440), as in step 7 of module M00569.

## Trehalose biosynthesis, D-glucose-1P => trehalose (module M00565, partly present)
Step 1: D-Glucose 1-phosphate <=> ADP-glucose. Reaction R00948 (glgC), as in step 3 of module M00854.
Step 2: ADP-glucose <=> Amylose. Reaction R02421. No gene is listed for this step.
Step 3: Amylose <=> Starch. Reaction R02110 (glgB, JWS13_08880), as in step 5 of module M00854.
Step 4: Starch <=> Maltodextrin. Starch + n H2O <=> (n+1) Maltodextrin (R11261, EC 3.2.1.68). Catalysed by isoamylase: glgX (JWS13_08930), glgX (JWS13_40930).
Step 5: Maltodextrin <=> 1-alpha-D-[(1->4)-alpha-D-Glucosyl](n-1)-alpha-D-glucopyranoside (R01824, EC 5.4.99.15). Catalysed by (1->4)-alpha-D-glucan 1-alpha-D-glucosylmutase: treY (JWS13_40925).
Step 6: 1-alpha-D-[(1->4)-alpha-D-Glucosyl](n-1)-alpha-D-glucopyranoside <=> alpha,alpha-Trehalose. 1-alpha-D-[(1->4)-alpha-D-Glucosyl](n-1)-alpha-D-glucopyranoside + H2O <=> alpha,alpha-Trehalose + Maltodextrin (R11256, EC 3.2.1.141). Catalysed by maltooligosyltrehalose trehalohydrolase: treZ (JWS13_40900).

## Betaine degradation, bacteria, betaine => pyruvate (module M00975, partly present)
Step 1: Betaine <=> N,N-Dimethylglycine. Reaction R13016. No gene is listed for this step.
Step 2: N,N-Dimethylglycine <=> Sarcosine. N,N-Dimethylglycine + Tetrahydrofolate + Oxygen <=> Sarcosine + 5,10-Methylenetetrahydrofolate + Hydrogen peroxide (R01564, EC 1.5.3.10). Catalysed by dimethylglycine oxidase: JWS13_36545.
Step 3: Sarcosine <=> Glycine. Sarcosine + H2O + Oxygen <=> Glycine + Formaldehyde + Hydrogen peroxide (R00610, EC 1.5.3.1). Catalysed by sarcosine oxidase, subunit alpha: JWS13_36505; sarcosine oxidase, subunit beta: JWS13_36515; sarcosine oxidase, subunit delta: JWS13_36510; sarcosine oxidase, subunit gamma: JWS13_36500. Alternatively: Sarcosine + Tetrahydrofolate + Oxygen <=> Glycine + 5,10-Methylenetetrahydrofolate + Hydrogen peroxide (R12967, EC 1.5.3.24). Catalysed by sarcosine oxidase, subunit alpha: JWS13_36505; sarcosine oxidase, subunit beta: JWS13_36515; sarcosine oxidase, subunit delta: JWS13_36510; sarcosine oxidase, subunit gamma: JWS13_36500.
Step 4: Glycine <=> L-Serine. 5,10-Methylenetetrahydrofolate + Glycine + H2O <=> Tetrahydrofolate + L-Serine (R00945, EC 2.1.2.1). Catalysed by glycine hydroxymethyltransferase: JWS13_11880, JWS13_29260, JWS13_36520.
Step 5: L-Serine <=> Pyruvate. L-Serine <=> Pyruvate + Ammonia (R00220, EC 4.3.1.17, 4.3.1.19). Catalysed by L-serine dehydratase: JWS13_29255, JWS13_36475; threonine dehydratase: JWS13_11950, ilvA (JWS13_30355), JWS13_35875, ilvA (JWS13_40885).

## NAD biosynthesis, tryptophan => quinolinate => NAD (module M00912, partly present)
Step 1: L-Tryptophan <=> L-Formylkynurenine. L-Tryptophan + Oxygen <=> L-Formylkynurenine (R00678, EC 1.13.11.11). Catalysed by tryptophan 2,3-dioxygenase: JWS13_36875.
Step 2: L-Formylkynurenine <=> L-Kynurenine. Reaction R01959. No gene is listed for this step.
Step 3: L-Kynurenine <=> 3-Hydroxy-L-kynurenine. Reaction R01960. No gene is listed for this step.
Step 4: 3-Hydroxy-L-kynurenine <=> 3-Hydroxyanthranilate. 3-Hydroxy-L-kynurenine + H2O <=> 3-Hydroxyanthranilate + L-Alanine (R02668, EC 3.7.1.3). Catalysed by kynureninase: JWS13_36880.
Step 5: 3-Hydroxyanthranilate <=> 2-Amino-3-carboxymuconate semialdehyde. Reaction R02665. No gene is listed for this step.
Step 6: 2-Amino-3-carboxymuconate semialdehyde <=> Quinolinate. Quinolinate + H2O <=> 2-Amino-3-carboxymuconate semialdehyde (R04293). Non-enzymatic.
Step 7: Quinolinate <=> Nicotinate D-ribonucleotide. Reaction R03348 (JWS13_41045), as in step 3 of module M00115.
Step 8: Nicotinate D-ribonucleotide <=> Deamino-NAD+. Reaction R03005 (JWS13_39740, JWS13_36050), as in step 4 of module M00115.
Step 9: Deamino-NAD+ <=> NAD+. Reaction R00189 (nadE), as in step 5 of module M00115.

## Glucuronate degradation, glucuronate => pyruvate + glyceraldehyde-3P (module M00061, partly present)
Step 1: D-Glucuronate <=> D-Fructuronate. Reaction R01482. No gene is listed for this step.
Step 2: D-Fructuronate <=> D-Mannonate. D-Mannonate + NAD+ <=> D-Fructuronate + NADH + H+ (R02454, EC 1.1.1.57). Catalysed by fructuronate reductase: JWS13_31600.
Step 3: D-Mannonate <=> 2-Dehydro-3-deoxy-D-gluconate. D-Mannonate <=> 2-Dehydro-3-deoxy-D-gluconate + H2O (R05606, EC 4.2.1.8). Catalysed by mannonate dehydratase: JWS13_31595.
Step 4: 2-Dehydro-3-deoxy-D-gluconate <=> 2-Dehydro-3-deoxy-6-phospho-D-gluconate. ATP + 2-Dehydro-3-deoxy-D-gluconate <=> ADP + 2-Dehydro-3-deoxy-6-phospho-D-gluconate (R01541, EC 2.7.1.45). Catalysed by 2-dehydro-3-deoxygluconokinase: JWS13_31615, JWS13_32955.
Step 5: 2-Dehydro-3-deoxy-6-phospho-D-gluconate <=> Pyruvate + D-Glyceraldehyde 3-phosphate. Reaction R05605 (JWS13_31610, JWS13_32940, eda), as in step 4 of module M00008.

## Tyrosine degradation, tyrosine => homogentisate (module M00044, partly present)
Step 1: L-Tyrosine <=> 3-(4-Hydroxyphenyl)pyruvate. L-Tyrosine + 2-Oxoglutarate <=> 3-(4-Hydroxyphenyl)pyruvate + L-Glutamate (R00734, EC 2.6.1.9). Catalysed by histidinol-phosphate aminotransferase: hisC, JWS13_39940, JWS13_40290, JWS13_41070.
Step 2: 3-(4-Hydroxyphenyl)pyruvate <=> Homogentisate. 3-(4-Hydroxyphenyl)pyruvate + Oxygen <=> Homogentisate + CO2 (R02521, EC 1.13.11.27). Catalysed by 4-hydroxyphenylpyruvate dioxygenase: hppD (JWS13_16670), hppD (JWS13_25340), hppD (JWS13_28630), hppD (JWS13_35420).
Step 3: Homogentisate <=> 4-Maleylacetoacetate. Homogentisate + Oxygen <=> 4-Maleylacetoacetate (R02519, EC 1.13.11.5). Catalysed by homogentisate 1,2-dioxygenase: JWS13_33820.
Step 4: 4-Maleylacetoacetate <=> 4-Fumarylacetoacetate. Reaction R03181. No gene is listed for this step.
Step 5: 4-Fumarylacetoacetate <=> Acetoacetate + Fumarate. Acetoacetate + Fumarate <=> 4-Fumarylacetoacetate + H2O (R01364, EC 3.7.1.2). Catalysed by fumarylacetoacetase: fahA (JWS13_33830).

## Benzoate degradation, cyclohexanecarboxylic acid =>pimeloyl-CoA (module M00540, partly present)
Step 1: Cyclohexane-1-carboxylate <=> Cyclohexane-1-carbonyl-CoA. Cyclohexane-1-carboxylate + CoA + ATP <=> Cyclohexane-1-carbonyl-CoA + AMP + Diphosphate (R05620, EC 6.2.1.-). Catalysed by cyclohexanecarboxylate-CoA ligase: JWS13_32645.
Step 2: Cyclohexane-1-carbonyl-CoA <=> Cyclohex-1-ene-1-carbonyl-CoA. Cyclohexane-1-carbonyl-CoA + Acceptor <=> Cyclohex-1-ene-1-carbonyl-CoA + Reduced acceptor (R05619, EC 1.3.-.-). Catalysed by cyclohexanecarboxyl-CoA dehydrogenase: JWS13_30835.
Step 3: Cyclohex-1-ene-1-carbonyl-CoA <=> 2-Hydroxycyclohexane-1-carbonyl-CoA. Reaction R05600. No gene is listed for this step.
Step 4: 2-Hydroxycyclohexane-1-carbonyl-CoA <=> 2-Oxocyclohexane-1-carbonyl-CoA. 2-Hydroxycyclohexane-1-carbonyl-CoA + NAD+ <=> 2-Oxocyclohexane-1-carbonyl-CoA + NADH + H+ (R05582, EC 1.1.1.-). Catalysed by 2-hydroxycyclohexanecarboxyl-CoA dehydrogenase: JWS13_30550, JWS13_30685, JWS13_31855.
Step 5: 2-Oxocyclohexane-1-carbonyl-CoA <=> Pimeloyl-CoA. 2-Oxocyclohexane-1-carbonyl-CoA + H2O <=> Pimeloyl-CoA (R05592, EC 3.1.2.-). Catalysed by 2-ketocyclohexanecarboxyl-CoA hydrolase: JWS13_30740.

## Molybdenum cofactor biosynthesis, GTP => molybdenum cofactor (module M00880, partly present)
Step 1: GTP <=> (8S)-3',8-Cyclo-7,8-dihydroguanosine 5'-triphosphate. GTP + S-Adenosyl-L-methionine + Reduced acceptor <=> (8S)-3',8-Cyclo-7,8-dihydroguanosine 5'-triphosphate + 5'-Deoxyadenosine + L-Methionine + Acceptor (R09394, EC 4.1.99.22). Catalysed by GTP 3',8-cyclase: moaA (JWS13_09030).
Step 2: (8S)-3',8-Cyclo-7,8-dihydroguanosine 5'-triphosphate <=> Precursor Z. (8S)-3',8-Cyclo-7,8-dihydroguanosine 5'-triphosphate + H2O <=> Precursor Z + Diphosphate (R11372, EC 4.6.1.17). Catalysed by cyclic pyranopterin monophosphate synthase: JWS13_09040.
Step 3: Precursor Z <=> Molybdopterin. Precursor Z + 2 Thiocarboxy-[sulfur-carrier protein] <=> Molybdopterin + 2 Sulfur-carrier protein (R09395, EC 2.8.1.12). Catalysed by molybdopterin synthase catalytic subunit: JWS13_09045.
Step 4: Molybdopterin <=> Adenylated molybdopterin. Reaction R09726. No gene is listed for this step.
Step 5: Adenylated molybdopterin <=> Molybdoenzyme molybdenum cofactor. Adenylated molybdopterin + Molybdate <=> Molybdoenzyme molybdenum cofactor + AMP + H2O (R09735, EC 2.10.1.1). Catalysed by molybdopterin molybdotransferase: JWS13_09035, JWS13_13445.

## Ergothioneine biosynthesis, bacteria, histidine => ergothioneine (module M01062, partly present)
Step 1: L-Glutamate + L-Cysteine <=> gamma-L-Glutamyl-L-cysteine. ATP + L-Glutamate + L-Cysteine <=> ADP + Orthophosphate + gamma-L-Glutamyl-L-cysteine (R00894, EC 6.3.2.2). Catalysed by glutamate---cysteine ligase: egtA (JWS13_13075); glutamate---cysteine ligase / carboxylate-amine ligase: JWS13_34525, JWS13_39795.
Step 2: New starting compound: L-Histidine <=> Hercynine. L-Histidine + 3 S-Adenosyl-L-methionine + H+ <=> Hercynine + 3 S-Adenosyl-L-homocysteine (R01169, EC 2.1.1.44). Catalysed by L-histidine Nalpha-methyltransferase: egtD (JWS13_13060).
Step 3: gamma-L-Glutamyl-L-cysteine + Hercynine <=> gamma-L-Glutamyl-S-(hercyn-2-yl)-L-cysteine S-oxide. Hercynine + gamma-L-Glutamyl-L-cysteine + Oxygen <=> gamma-L-Glutamyl-S-(hercyn-2-yl)-L-cysteine S-oxide + H2O (R11013, EC 1.14.99.50). Catalysed by gamma-glutamyl hercynylcysteine S-oxide synthase: egtB (JWS13_13070).
Step 4: gamma-L-Glutamyl-S-(hercyn-2-yl)-L-cysteine S-oxide <=> S-(Hercyn-2-yl)-L-cysteine S-oxide. gamma-L-Glutamyl-S-(hercyn-2-yl)-L-cysteine S-oxide + H2O <=> S-(Hercyn-2-yl)-L-cysteine S-oxide + L-Glutamate (R11021, EC 3.5.1.118). Catalysed by gamma-glutamyl hercynylcysteine S-oxide hydrolase: egtC (JWS13_13065).
Step 5: S-(Hercyn-2-yl)-L-cysteine S-oxide <=> Ergothioneine. Reaction R11023. No gene is listed for this step.

## Phenylalanine biosynthesis, chorismate => phenylpyruvate => phenylalanine (module M00024, partly present)
Step 1: Chorismate <=> Prephenate (R01715, EC 5.4.99.5). Catalysed by chorismate mutase: JWS13_13735, JWS13_25000, JWS13_44215.
Step 2: Prephenate <=> Phenylpyruvate. Prephenate <=> Phenylpyruvate + H2O + CO2 (R01373, EC 4.2.1.51). Catalysed by prephenate dehydratase: pheA (JWS13_22875).
Step 3: Phenylpyruvate <=> L-Phenylalanine. L-Phenylalanine + 2-Oxoglutarate <=> Phenylpyruvate + L-Glutamate (R00694, EC 2.6.1.9). Catalysed by histidinol-phosphate aminotransferase: hisC, JWS13_39940, JWS13_40290, JWS13_41070.

## C10-C20 isoprenoid biosynthesis, bacteria (module M00364, partly present)
Step 1: Dimethylallyl diphosphate + Isopentenyl diphosphate <=> Geranyl diphosphate. Dimethylallyl diphosphate + Isopentenyl diphosphate <=> Diphosphate + Geranyl diphosphate (R01658, EC 2.5.1.1). Catalysed by geranylgeranyl diphosphate synthase, type I: JWS13_40680.
Step 2: Geranyl diphosphate + Isopentenyl diphosphate <=> trans,trans-Farnesyl diphosphate. Geranyl diphosphate + Isopentenyl diphosphate <=> Diphosphate + trans,trans-Farnesyl diphosphate (R02003, EC 2.5.1.10). Catalysed by geranylgeranyl diphosphate synthase, type I: JWS13_40680.
Step 3: trans,trans-Farnesyl diphosphate + Isopentenyl diphosphate <=> Geranylgeranyl diphosphate. trans,trans-Farnesyl diphosphate + Isopentenyl diphosphate <=> Diphosphate + Geranylgeranyl diphosphate (R02061, EC 2.5.1.29). Catalysed by geranylgeranyl diphosphate synthase, type I: JWS13_40680.

## GABA biosynthesis, prokaryotes, putrescine => GABA (module M00136, partly present)
Step 1: Putrescine <=> gamma-L-Glutamylputrescine. Reaction R07414. No gene is listed for this step.
Step 2: gamma-L-Glutamylputrescine <=> gamma-Glutamyl-gamma-aminobutyraldehyde. gamma-L-Glutamylputrescine + H2O + Oxygen <=> gamma-Glutamyl-gamma-aminobutyraldehyde + Ammonia + Hydrogen peroxide (R07415, EC 1.4.3.-). Catalysed by gamma-glutamylputrescine oxidase: JWS13_28015.
Step 3: gamma-Glutamyl-gamma-aminobutyraldehyde <=> 4-(L-gamma-Glutamylamino)butanoate. gamma-Glutamyl-gamma-aminobutyraldehyde + NAD+ + H2O <=> 4-(L-gamma-Glutamylamino)butanoate + NADH + H+ (R07417, EC 1.2.1.99). Catalysed by 4-(gamma-glutamylamino)butanal dehydrogenase: JWS13_36925. Alternatively: gamma-Glutamyl-gamma-aminobutyraldehyde + NADP+ + H2O <=> 4-(L-gamma-Glutamylamino)butanoate + NADPH + H+ (R07418, EC 1.2.1.99). Catalysed by 4-(gamma-glutamylamino)butanal dehydrogenase: JWS13_36925.
Step 4: 4-(L-gamma-Glutamylamino)butanoate <=> 4-Aminobutanoate. Reaction R07419. No gene is listed for this step.

## C1-unit interconversion, prokaryotes (module M00140, partly present)
Step 1: Tetrahydrofolate <=> 5,10-Methylenetetrahydrofolate. Reaction R00945 (JWS13_11880, JWS13_29260, JWS13_36520), as in step 4 of module M00975.
Step 2: 5,10-Methylenetetrahydrofolate <=> 5,10-Methenyltetrahydrofolate. 5,10-Methylenetetrahydrofolate + NADP+ <=> 5,10-Methenyltetrahydrofolate + NADPH (R01220, EC 1.5.1.5). Catalysed by methylenetetrahydrofolate dehydrogenase (NADP+) / methenyltetrahydrofolate cyclohydrolase: JWS13_05640, JWS13_09990, JWS13_12690, JWS13_36535.
Step 3: 5,10-Methenyltetrahydrofolate <=> 10-Formyltetrahydrofolate. 5,10-Methenyltetrahydrofolate + H2O <=> 10-Formyltetrahydrofolate + H+ (R01655, EC 3.5.4.9). Catalysed by methylenetetrahydrofolate dehydrogenase (NADP+) / methenyltetrahydrofolate cyclohydrolase: JWS13_05640, JWS13_09990, JWS13_12690, JWS13_36535; methenyltetrahydrofolate cyclohydrolase: JWS13_36540.
Step 4: 10-Formyltetrahydrofolate <=> Tetrahydrofolate. Reaction R00943. No gene is listed for this step.

## Isoleucine biosynthesis, pyruvate => 2-oxobutanoate (module M00535, partly present)
Step 1: Pyruvate <=> (R)-2-Methylmalate. Reaction R07399. No gene is listed for this step.
Step 2: (R)-2-Methylmalate <=> 2-Methylmaleate. (R)-2-Methylmalate <=> 2-Methylmaleate + H2O (R03896, EC 4.2.1.35). Catalysed by 3-isopropylmalate/(R)-2-methylmalate dehydratase large subunit: leuC; 3-isopropylmalate/(R)-2-methylmalate dehydratase small subunit: leuD.
Step 3: 2-Methylmaleate <=> D-erythro-3-Methylmalate. 2-Methylmaleate + H2O <=> D-erythro-3-Methylmalate (R03898, EC 4.2.1.35). Catalysed by 3-isopropylmalate/(R)-2-methylmalate dehydratase large subunit: leuC; 3-isopropylmalate/(R)-2-methylmalate dehydratase small subunit: leuD.
Step 4: D-erythro-3-Methylmalate <=> 2-Oxobutanoate. 2-Oxobutanoate + CO2 + NADH + H+ <=> D-erythro-3-Methylmalate + NAD+ (R00994, EC 1.1.1.85). Catalysed by 3-isopropylmalate dehydrogenase: JWS13_08730, JWS13_41300.

## Thiamine salvage pathway, HMP/HET => TMP (module M00899, partly present)
Step 1: 5-(2-Hydroxyethyl)-4-methylthiazole <=> 4-Methyl-5-(2-phosphooxyethyl)thiazole. Reaction R04448. No gene is listed for this step.
Step 2: New starting compound: 4-Amino-5-hydroxymethyl-2-methylpyrimidine <=> 4-Amino-2-methyl-5-(phosphooxymethyl)pyrimidine. ATP + 4-Amino-5-hydroxymethyl-2-methylpyrimidine <=> ADP + 4-Amino-2-methyl-5-(phosphooxymethyl)pyrimidine (R03471, EC 2.7.1.49). Catalysed by hydroxymethylpyrimidine/phosphomethylpyrimidine kinase: thiD.
Step 3: 4-Amino-2-methyl-5-(phosphooxymethyl)pyrimidine <=> 4-Amino-5-hydroxymethyl-2-methylpyrimidine diphosphate. Reaction R04509 (thiD), as in step 7 of module M00895.
Step 4: 4-Amino-5-hydroxymethyl-2-methylpyrimidine diphosphate + 4-Methyl-5-(2-phosphooxyethyl)thiazole <=> Thiamin monophosphate. 4-Amino-5-hydroxymethyl-2-methylpyrimidine diphosphate + 4-Methyl-5-(2-phosphooxyethyl)thiazole <=> Diphosphate + Thiamin monophosphate (R03223, EC 2.5.1.3). Catalysed by thiamine-phosphate pyrophosphorylase: JWS13_34435.

## GABA biosynthesis, eukaryotes, putrescine => GABA (module M00135, partly present)
Step 1: Putrescine <=> N-Acetylputrescine. Reaction R01156. No gene is listed for this step.
Step 2: N-Acetylputrescine <=> N4-Acetylaminobutanal. N-Acetylputrescine + H2O + Oxygen <=> N4-Acetylaminobutanal + Ammonia + Hydrogen peroxide (R04025, EC 1.4.3.4). Catalysed by monoamine oxidase: JWS13_37050.
Step 3: N4-Acetylaminobutanal <=> 4-Acetamidobutanoate. N4-Acetylaminobutanal + NAD+ + H2O <=> 4-Acetamidobutanoate + NADH + H+ (R05050, EC 1.2.1.3). Catalysed by aldehyde dehydrogenase (NAD+): JWS13_05020, JWS13_14980, JWS13_15070, JWS13_16185, JWS13_18680, JWS13_19450, JWS13_19870, JWS13_28055, JWS13_28260, JWS13_28350, JWS13_28355, JWS13_28445, JWS13_28680, JWS13_28710, JWS13_28835, JWS13_30585, JWS13_31365, JWS13_32505, JWS13_32675, JWS13_35050, JWS13_37040, JWS13_42505.
Step 4: 4-Acetamidobutanoate <=> 4-Aminobutanoate. Reaction R01987. No gene is listed for this step.

## Glycogen degradation, glycogen => glucose-6P (module M00855, partly present)
Step 1: Starch <=> D-Glucose 1-phosphate. Starch + Orthophosphate <=> Amylose + D-Glucose 1-phosphate (R02111, EC 2.4.1.1). Catalysed by glycogen phosphorylase: glgP (JWS13_38735); 4-alpha-glucanotransferase: malQ (JWS13_17885).
Step 2: D-Glucose 1-phosphate <=> D-Glucose 6-phosphate (R08639, EC 5.4.2.2). Catalysed by phosphoglucomutase: JWS13_09110.

## Zeaxanthin biosynthesis, lycopene => beta-carotene => zeaxanthin (module M01045, partly present)
Step 1: Lycopene <=> gamma-Carotene (R05341, EC 5.5.1.19). Catalysed by lycopene beta-cyclase: JWS13_06495.
Step 2: gamma-Carotene <=> beta-Carotene (R03824, EC 5.5.1.19). Catalysed by lycopene beta-cyclase: JWS13_06495.
Step 3: beta-Carotene => beta-Cryptoxanthin. Reaction R07558. No gene is listed for this step.
Step 4: beta-Cryptoxanthin => Zeaxanthin. Reaction R07559. No gene is listed for this step.

## Further reactions
- (25R)-3alpha,7alpha,12alpha-Trihydroxy-5beta-cholestan-26-oyl-CoA <=> (25S)-3alpha,7alpha,12alpha-Trihydroxy-5beta-cholestan-26-oyl-CoA (R08734, EC 5.1.99.4). Catalysed by alpha-methylacyl-CoA racemase: JWS13_13795, JWS13_15105, JWS13_16740, JWS13_26170, JWS13_27235, JWS13_28785, JWS13_30230, JWS13_30320, JWS13_30570, JWS13_30705, JWS13_31235, JWS13_31280.
- (25R)-3alpha,7alpha-Dihydroxy-5beta-cholestanoyl-CoA <=> (25S)-3alpha,7alpha-Dihydroxy-5beta-cholestanoyl-CoA (R08739, EC 5.1.99.4). Catalysed by alpha-methylacyl-CoA racemase: JWS13_13795, JWS13_15105, JWS13_16740, JWS13_26170, JWS13_27235, JWS13_28785, JWS13_30230, JWS13_30320, JWS13_30570, JWS13_30705, JWS13_31235, JWS13_31280.
- Obtusifoliol <=> 4alpha-Methyl-5alpha-ergosta-8,14,24(28)-trien-3beta-ol. Obtusifoliol + 3 [Reduced NADPH---hemoprotein reductase] + 3 Oxygen <=> 4alpha-Methyl-5alpha-ergosta-8,14,24(28)-trien-3beta-ol + Formate + 3 [Oxidized NADPH---hemoprotein reductase] + 4 H2O (R05731, EC 1.14.14.154). Catalysed by sterol 14alpha-demethylase: JWS13_18620.
- 3-Oxopropanoate <=> 3-Hydroxypropanoate. 3-Hydroxypropanoate + NADP+ <=> 3-Oxopropanoate + NADPH + H+ (R09289, EC 1.1.1.-). Catalysed by 3-hydroxypropanoate dehydrogenase: JWS13_24470.
- 3-Hydroxypropionyl-CoA <=> Propenoyl-CoA. 3-Hydroxypropionyl-CoA <=> Propenoyl-CoA + H2O (R03045, EC 4.2.1.17). Catalysed by enoyl-CoA hydratase: JWS13_08915, JWS13_19900, JWS13_22585, JWS13_38290; 3-hydroxyacyl-CoA dehydrogenase / enoyl-CoA hydratase / 3-hydroxybutyryl-CoA epimerase: JWS13_22035.
- Propenoyl-CoA <=> Propanoyl-CoA. Propanoyl-CoA + NADP+ <=> Propenoyl-CoA + NADPH + H+ (R00919, EC 1.3.1.-). Catalysed by acrylyl-CoA reductase (NADPH): JWS13_31625.
- 2-Methylfumaryl-CoA <=> 3-Methylfumaryl-CoA (R09283, EC 5.4.1.3). Catalysed by 2-methylfumaryl-CoA isomerase: JWS13_29700.
- Lanosterol <=> 4,4-Dimethyl-5alpha-cholesta-8,14,24-trien-3beta-ol. Lanosterol + 3 [Reduced NADPH---hemoprotein reductase] + 3 Oxygen <=> 4,4-Dimethyl-5alpha-cholesta-8,14,24-trien-3beta-ol + Formate + 3 [Oxidized NADPH---hemoprotein reductase] + 4 H2O (R05640, EC 1.14.14.154). Catalysed by sterol 14alpha-demethylase: JWS13_18620.
- OPC8-CoA <=> trans-2-Enoyl-OPC8-CoA. OPC8-CoA + FAD <=> trans-2-Enoyl-OPC8-CoA + FADH2 (R07888, EC 1.3.3.6). Catalysed by acyl-CoA oxidase: JWS13_35390.
- 3-Oxo-OPC8-CoA <=> OPC6-CoA. OPC6-CoA + Acetyl-CoA <=> CoA + 3-Oxo-OPC8-CoA (R07891, EC 2.3.1.16). Catalysed by acetyl-CoA acyltransferase: JWS13_12100, JWS13_18585, JWS13_19210, JWS13_43270, JWS13_07260, JWS13_13855, JWS13_16715, JWS13_19760, JWS13_20275, JWS13_23325, JWS13_27220, JWS13_29385, JWS13_29490, JWS13_29600, JWS13_30670, JWS13_31815, JWS13_33910.
- OPC6-CoA <=> trans-2-Enoyl-OPC6-CoA. OPC6-CoA + FAD <=> trans-2-Enoyl-OPC6-CoA + FADH2 (R07892, EC 1.3.3.6). Catalysed by acyl-CoA oxidase: JWS13_35390.
- 3-Oxo-OPC6-CoA <=> OPC4-CoA. OPC4-CoA + Acetyl-CoA <=> CoA + 3-Oxo-OPC6-CoA (R07895, EC 2.3.1.16). Catalysed by acetyl-CoA acyltransferase: JWS13_12100, JWS13_18585, JWS13_19210, JWS13_43270, JWS13_07260, JWS13_13855, JWS13_16715, JWS13_19760, JWS13_20275, JWS13_23325, JWS13_27220, JWS13_29385, JWS13_29490, JWS13_29600, JWS13_30670, JWS13_31815, JWS13_33910.
- OPC4-CoA <=> trans-2-Enoyl-OPC4-CoA. OPC4-CoA + FAD <=> trans-2-Enoyl-OPC4-CoA + FADH2 (R07896, EC 1.3.3.6). Catalysed by acyl-CoA oxidase: JWS13_35390.
- 3-Oxo-OPC4-CoA <=> (+)-7-Isojasmonic acid CoA. (+)-7-Isojasmonic acid CoA + Acetyl-CoA <=> CoA + 3-Oxo-OPC4-CoA (R07899, EC 2.3.1.16). Catalysed by acetyl-CoA acyltransferase: JWS13_12100, JWS13_18585, JWS13_19210, JWS13_43270, JWS13_07260, JWS13_13855, JWS13_16715, JWS13_19760, JWS13_20275, JWS13_23325, JWS13_27220, JWS13_29385, JWS13_29490, JWS13_29600, JWS13_30670, JWS13_31815, JWS13_33910.
- (2S)-Ethylmalonyl-CoA <=> (2R)-Ethylmalonyl-CoA (R09979, EC 5.1.99.1). Catalysed by methylmalonyl-CoA/ethylmalonyl-CoA epimerase: mce.
- 2-Oxoglutarate <=> L-Glutamate. L-Glutamate + NADP+ + H2O <=> 2-Oxoglutarate + Ammonia + NADPH + H+ (R00248, EC 1.4.1.13, 1.4.1.3, 1.4.1.4). Catalysed by glutamate dehydrogenase (NAD(P)+): JWS13_15530, JWS13_42510; glutamate dehydrogenase (NADP+): gdhA (JWS13_38945); glutamate synthase (NADPH) large chain: gltB (JWS13_24830), JWS13_36900, gltB (JWS13_41175); glutamate synthase (NADPH) small chain: JWS13_24825, JWS13_41180.
- D-Erythrose 4-phosphate + Glycerone phosphate <=> Sedoheptulose 1,7-bisphosphate. Sedoheptulose 1,7-bisphosphate <=> Glycerone phosphate + D-Erythrose 4-phosphate (R01829, EC 4.1.2.13). Catalysed by fructose-bisphosphate aldolase, class II: fbaA.
- S-Adenosylmethioninamine <=> 5'-Methylthioadenosine. S-Adenosylmethioninamine + Putrescine <=> 5'-Methylthioadenosine + Spermidine (R01920, EC 2.5.1.16). Catalysed by spermidine synthase: JWS13_33780.
- 5'-Methylthioadenosine <=> 5-Methylthio-D-ribose. 5'-Methylthioadenosine + H2O <=> Adenine + 5-Methylthio-D-ribose (R01401, EC 3.2.2.9). Catalysed by adenosylhomocysteine nucleosidase: JWS13_09010.
- 5'-Methylthioadenosine <=> S-Methyl-5-thio-D-ribose 1-phosphate. 5'-Methylthioadenosine + Orthophosphate <=> Adenine + S-Methyl-5-thio-D-ribose 1-phosphate (R01402, EC 2.4.2.28). Catalysed by 5'-methylthioadenosine phosphorylase: JWS13_21805, JWS13_32055; purine-nucleoside/S-methyl-5'-thioadenosine phosphorylase / adenosine deaminase: pgeF.
- Cobalt-sirohydrochlorin <=> Cobalt-factor III. Cobalt-sirohydrochlorin + S-Adenosyl-L-methionine <=> Cobalt-factor III + S-Adenosyl-L-homocysteine (R05808, EC 2.1.1.151). Catalysed by precorrin-2 C20-methyltransferase / precorrin-3B C17-methyltransferase: JWS13_44315.
- Cobalt-precorrin 4 <=> Cobalt-precorrin 5A. Cobalt-precorrin 4 + S-Adenosyl-L-methionine <=> Cobalt-precorrin 5A + S-Adenosyl-L-homocysteine (R05810, EC 2.1.1.271). Catalysed by precorrin-4/cobalt-precorrin-4 C11-methyltransferase: cobM.
- Cobalt-precorrin 6 <=> Cobalt-dihydro-precorrin 6. Cobalt-precorrin 6 + NADH + H+ <=> Cobalt-dihydro-precorrin 6 + NAD+ (R05812, EC 1.3.1.106). Catalysed by precorrin-6A/cobalt-precorrin-6A reductase: JWS13_42085.
- Cobalt-dihydro-precorrin 6 <=> Cobalt-precorrin 7. Cobalt-dihydro-precorrin 6 + S-Adenosyl-L-methionine <=> Cobalt-precorrin 7 + S-Adenosyl-L-homocysteine + CO2 (R07774, EC 2.1.1.196). Catalysed by precorrin-6B C5,15-methyltransferase / cobalt-precorrin-6B C5,C15-methyltransferase: cbiE.
- Cobalt-precorrin 7 <=> Cobalt-precorrin 8. Cobalt-precorrin 7 + S-Adenosyl-L-methionine <=> Cobalt-precorrin 8 + S-Adenosyl-L-homocysteine (R07775, EC 2.1.1.289). Catalysed by precorrin-6B C5,15-methyltransferase / cobalt-precorrin-6B C5,C15-methyltransferase: cbiE.
- Cobalt-precorrin 8 <=> Cobyrinate (R05814, EC 5.4.99.60). Catalysed by precorrin-8X/cobalt-precorrin-8 methylmutase: JWS13_44320.
- Cobyrinate <=> Cob(II)yrinate a,c diamide. Cobyrinate + 2 L-Glutamine + 2 ATP + 2 H2O <=> Cob(II)yrinate a,c diamide + 2 L-Glutamate + 2 ADP + 2 Orthophosphate (R05815, EC 6.3.5.11). Catalysed by cobyrinic acid a,c-diamide synthase: JWS13_08220.
